AGORA2 Proteus mirabilis WGLW6: Pentose phosphate pathway
Organism: Proteus mirabilis WGLW6
29 reactions and 44 genes.
Reactions are grouped by the subsystem they have in other AGORA2 strains.

- ATP + 2-deoxy-D-ribose => 2-deoxy-D-ribose 5-phosphate(2-) + ADP + H+ in the cytoplasm. Deoxyribokinase (EC 2.7.1.15), encoded by WP_004245126.1 or HMPREF1311_RS16235 or HMPREF1311_RS00125 or WP_004246607.1 or HMPREF1311_RS05845 or HMPREF1311_RS18670 or WP_004249546.1 or WP_004242894.1.
- 2-deoxy-D-ribose 5-phosphate(2-) <=> Acetaldehyde + Glyceraldehyde 3-phosphate in the cytoplasm. 2-Deoxy-D-ribose-5-phosphate acetaldehyde-lyase (EC 4.1.2.4), encoded by HMPREF1311_RS15390 or HMPREF1311_RS16240.
- 2-Dehydro-3-deoxy-D-gluconate 6-phosphate <=> Glyceraldehyde 3-phosphate + Pyruvate in the cytoplasm. 2-dehydro-3-deoxy-D-gluconate-6-phosphate (EC 4.1.2.14), encoded by 1125694.3.2033_1.peg or 1125694.3.2600_1.peg or 1125694.3.2801_1.peg.
- Glyceraldehyde 3-phosphate + Sedoheptulose 7-phosphate <=> D-Erythrose 4-phosphate + D-Fructose 6-phosphate in the cytoplasm. Transaldolase (EC 2.2.1.2), encoded by 1125694.3.2501_41.peg or 1125694.3.2902_41.peg.
- Sedoheptulose 1,7-bisphosphate <=> Dihydroxyacetone phosphate + D-Erythrose 4-phosphate in the cytoplasm. Sedoheptulose 1,7-bisphosphate D-glyceraldehyde-3-phosphate-lyase (EC 4.1.2.13), encoded by HMPREF1311_RS00870 or HMPREF1311_RS07720.
- D-Erythrose 4-phosphate + D-xylulose 5-phosphate(2-) <=> D-Fructose 6-phosphate + Glyceraldehyde 3-phosphate in the cytoplasm. Transketolase (EC 2.2.1.1), encoded by 1125694.3.171_42.peg.
- H+ + Thiamine diphosphate + D-xylulose 5-phosphate(2-) <=> alpha,beta-Dihydroxyethyl-ThDP + Glyceraldehyde 3-phosphate in the cytoplasm. D-xylulose-5-phosphate:thiamin diphosphate glycolaldehydetransferase, encoded by WP_004245121.1.
- alpha-D-Ribose 5-phosphate + D-xylulose 5-phosphate(2-) <=> Glyceraldehyde 3-phosphate + Sedoheptulose 7-phosphate in the cytoplasm. Transketolase (EC 2.2.1.1), encoded by 1125694.3.171_42.peg.
- ATP + Sedoheptulose 7-phosphate => ADP + H+ + Sedoheptulose 1,7-bisphosphate in the cytoplasm. ATPSedoheptulose 7-phosphate 1-phosphotransferase (EC 2.7.1.11), encoded by HMPREF1311_RS17750.
- 2-Deoxy-D-ribose 1-phosphate <=> 2-deoxy-D-ribose 5-phosphate(2-) in the cytoplasm. 2-Deoxy-D-Ribose 1-Phosphate 1, 5-Phosphomutase Ec:5.4.2.7, encoded by WP_004249422.1 or HMPREF1311_RS15400 or HMPREF1311_RS14800.
- beta-D-glucose 6-phosphate + NADP+ <=> 6-phospho-D-glucono-1,5-lactone + H+ + NADPH in the cytoplasm. beta-D-Glucose-6-phosphateNADP+ 1-oxoreductase (EC 1.1.1.49), encoded by 1125694.3.1081_46.peg.
- 6-phospho-D-glucono-1,5-lactone + H2O => 6-Phospho-D-gluconate + H+ in the cytoplasm. 6-Phosphogluconolactonase (EC 3.1.1.31), encoded by 1125694.3.525_32.peg.
- 6-Phospho-D-gluconate => 2-Dehydro-3-deoxy-D-gluconate 6-phosphate + H2O in the cytoplasm. 6-phosphogluconate dehydratase (EC 4.2.1.12), encoded by 1125694.3.2802_2.peg.
- 6-Phospho-D-gluconate + NADP+ => CO2 + NADPH + D-ribulose 5-phosphate(2-) in the cytoplasm. Phosphogluconate Dehydrogenase (EC 1.1.1.351, 1.1.1.44), encoded by 1125694.3.573_18.peg.
- D-ribulose 5-phosphate(2-) <=> D-xylulose 5-phosphate(2-) in the cytoplasm. Ribulose 5-Phosphate 3-Epimerase (EC 5.1.3.1), encoded by WP_004246629.1 or HMPREF1311_RS18600.
- alpha-D-Ribose 5-phosphate <=> D-ribulose 5-phosphate(2-) in the cytoplasm. Ribose-5-Phosphate Isomerase (EC 5.3.1.6), encoded by 1125694.3.1920_39.peg or 1125694.3.2953_40.peg.
- D-Glucose 6-phosphate + NADP+ => 6-phospho-D-glucono-1,5-lactone + H+ + NADPH in the cytoplasm. glucose 6-phosphate dehydrogenase, encoded by 1125694.3.1081_46.peg.
- D-glucose [periplasm] + H2O [periplasm] + Ubiquinone-8 [cytoplasm] => D-gluconate [periplasm] + H+ [periplasm] + Ubiquinol-8 [cytoplasm]. Glucose dehydrogenase (ubiquinone-8 as acceptor), periplasmatic, no gene assigned.
- D-gluconate => 2-Dehydro-3-deoxy-D-gluconate + H2O in the cytoplasm. Gluconate dehydratase (EC 4.2.1.39), encoded by HMPREF1311_RS13075.
- ATP + D-gluconate => 6-Phospho-D-gluconate + ADP + H+ in the cytoplasm. gluconokinase (EC 2.7.1.12), encoded by WP_004245815.1 or HMPREF1311_RS14495 or WP_004245815.1 or HMPREF1311_RS14495.
- beta D-glucose + NAD+ <=> Gluconolactone + H+ + NADH in the cytoplasm. beta-D-Glucose:NAD+ 1-oxoreductase (EC 1.1.1.47), encoded by 1125694.3.1478_16.peg or 1125694.3.2160_16.peg.
- beta D-glucose + NADP+ <=> Gluconolactone + H+ + NADPH in the cytoplasm. beta-D-Glucose:NADP+ 1-oxoreductase (EC 1.1.1.47), encoded by 1125694.3.1478_16.peg or 1125694.3.2160_16.peg.
- beta D-glucose + Menaquinone 8 => Gluconolactone + Menaquinol 8 in the cytoplasm. beta-D-Glucose:quinone 1-oxoreductase (menaquinone), irreversible, encoded by 1125694.3.1696_17.peg.
- beta D-glucose + Ubiquinone-8 => Gluconolactone + Ubiquinol-8 in the cytoplasm. beta-D-Glucose:quinone 1-oxoreductase (ubiquinone), irreversible, encoded by 1125694.3.1696_17.peg.
- Sedoheptulose + ATP <=> Sedoheptulose 1-phosphate + ADP + H+ in the cytoplasm. ATP:Sedoheptulose 1-Phosphotransferase (EC 2.7.1.3), encoded by HMPREF1311_RS17510.
- alpha-D-Ribose 1-phosphate <=> alpha-D-Ribose 5-phosphate in the cytoplasm. Phosphopentomutase (EC 5.4.2.-, 5.4.2.2, 5.4.2.7), encoded by WP_004249422.1 or HMPREF1311_RS15400 or WP_004247344.1 or HMPREF1311_RS01085 or HMPREF1311_RS14800.
- ATP + alpha-D-Ribose 5-phosphate <=> AMP + H+ + 5-Phospho-alpha-D-ribose 1-diphosphate in the cytoplasm. Phosphoribosylpyrophosphate Synthetase (EC 2.7.6.1), encoded by WP_071524517.1 or HMPREF1311_RS05225 or WP_004244986.1.
- ATP + D-ribose => ADP + H+ + alpha-D-Ribose 5-phosphate in the cytoplasm. Ribokinase (EC 2.7.1.15), encoded by HMPREF1311_RS16235 or WP_004245126.1 or WP_004242894.1 or WP_004249546.1 or HMPREF1311_RS18670 or HMPREF1311_RS05845 or WP_004246607.1 or HMPREF1311_RS00125.
- ATP + D-xylulose => ADP + H+ + D-xylulose 5-phosphate(2-) in the cytoplasm. Xylulokinase (EC 2.7.1.17), encoded by HMPREF1311_RS06080.